Latilactobacillus_curvatus_ELA204096_testmultiplegenomes (TheMEMOLab/SalmonMicrobialGenomeAtlas_SMGA): Reactions with no subsystem (part 1 of 2)
Organism: Latilactobacillus curvatus
194 reactions and 172 genes.

1. Adenosine 3 5 bisphosphate 3 phosphohydrolase (R_rxn00137), EC 3.1.3.7
   H2O + Adenosine 3',5'-bisphosphate -> Phosphate + AMP  (cytosol)
   Genes: unknown gene

2. ATP D fructose 6 phosphotransferase (R_rxn00547), EC 2.7.1.1, 2.7.1.4
   ATP + D-Fructose -> ADP + H+ + D-Fructose 6-phosphate  (cytosol)
   Genes: Latilactobacillus_curvatus_ELA204096__testmultiplegenomes.RAST.CDS.1612

3. D glucose 6 phosphate aldose ketose isomerase (R_rxn00558), EC 5.3.1.9
   D-Glucose 6-phosphate <-> D-Fructose 6-phosphate  (cytosol)
   Genes: Latilactobacillus_curvatus_ELA204096__testmultiplegenomes.RAST.CDS.1383

4. D mannose 6 phosphate aldose ketose isomerase (R_rxn00559), EC 5.3.1.8
   D-Mannose 6-phosphate <-> D-Fructose 6-phosphate  (cytosol)
   Genes: Latilactobacillus_curvatus_ELA204096__testmultiplegenomes.RAST.CDS.554

5. 6 phospho beta D glucosyl 1 4 D glucose 6 phosphoglucohydrolase (R_rxn00608), EC 3.2.1.86
   H2O + 6-Phospho-beta-D-glucosyl-(1,4)-D-glucose -> D-Glucose + D-Glucose 6-phosphate  (cytosol)
   Genes: Latilactobacillus_curvatus_ELA204096__testmultiplegenomes.RAST.CDS.1688 or Latilactobacillus_curvatus_ELA204096__testmultiplegenomes.RAST.CDS.1238 or Latilactobacillus_curvatus_ELA204096__testmultiplegenomes.RAST.CDS.1769 or Latilactobacillus_curvatus_ELA204096__testmultiplegenomes.RAST.CDS.1693 or Latilactobacillus_curvatus_ELA204096__testmultiplegenomes.RAST.CDS.784 or Latilactobacillus_curvatus_ELA204096__testmultiplegenomes.RAST.CDS.1686 or Latilactobacillus_curvatus_ELA204096__testmultiplegenomes.RAST.CDS.1694 or Latilactobacillus_curvatus_ELA204096__testmultiplegenomes.RAST.CDS.1687

6. trehalose 6 phosphate phosphate b D glucosyltransferase (R_rxn04020), EC 2.4.1.216
   D-Glucose 6-phosphate + Beta D Glucose 1 phosphate -> Phosphate + Alpha,alpha'-Trehalose 6-phosphate  (cytosol)
   Genes: Latilactobacillus_curvatus_ELA204096__testmultiplegenomes.RAST.CDS.1821

7. Arbutin 6 phosphate glucohydrolase (R_rxn08025), EC 3.2.1.86
   H2O + Arbutin 6-phosphate <-> D-Glucose 6-phosphate + Hydroquinone  (cytosol)
   Genes: Latilactobacillus_curvatus_ELA204096__testmultiplegenomes.RAST.CDS.1687 or Latilactobacillus_curvatus_ELA204096__testmultiplegenomes.RAST.CDS.1694 or Latilactobacillus_curvatus_ELA204096__testmultiplegenomes.RAST.CDS.1686 or Latilactobacillus_curvatus_ELA204096__testmultiplegenomes.RAST.CDS.784 or Latilactobacillus_curvatus_ELA204096__testmultiplegenomes.RAST.CDS.1693 or Latilactobacillus_curvatus_ELA204096__testmultiplegenomes.RAST.CDS.1769 or Latilactobacillus_curvatus_ELA204096__testmultiplegenomes.RAST.CDS.1688 or Latilactobacillus_curvatus_ELA204096__testmultiplegenomes.RAST.CDS.1238

8. 3 Phospho D glyceroyl phosphate phosphohydrolase (R_rxn01103), EC 3.6.1.7
   H2O + 3-Phospho-D-glyceroyl phosphate -> Phosphate + H+ + 3-Phospho-D-glycerate  (cytosol)
   Genes: Latilactobacillus_curvatus_ELA204096__testmultiplegenomes.RAST.CDS.157

9. Acetyl CoA maltose O acetyltransferase (R_rxn01133), EC 2.3.1.79
   Acetyl-CoA + Maltose -> CoA + Acetyl-maltose  (cytosol)
   Genes: Latilactobacillus_curvatus_ELA204096__testmultiplegenomes.RAST.CDS.1047

10. Dihydrolipoamide NAD plus oxidoreductase (R_rxn01241), EC 1.8.1.4
   NAD+ + Dihydrolipoamide <-> H+ + NADH + Lipoamide  (cytosol)
   Genes: Latilactobacillus_curvatus_ELA204096__testmultiplegenomes.RAST.CDS.833

11. O Succinylbenzoyl CoA 1 4 dihydroxy 2 naphthoate lyase (R_rxn02898), EC 4.1.3.36
   O-Succinylbenzoyl-CoA -> CoA + 1,4-Dihydroxy-2-naphthoate  (cytosol)
   Genes: unknown gene

12. ATP L selenomethione S adenosyltransferase (R_rxn03264), EC 2.5.1.6
   ATP + H2O + Selenomethionine -> Phosphate + H+ + Diphosphate + Se-Adenosylselenomethionine  (cytosol)
   Genes: Latilactobacillus_curvatus_ELA204096__testmultiplegenomes.RAST.CDS.406

13. dTDP 6 deoxy L mannose NADP plus 4 oxidoreductase (R_rxn03269), EC 1.1.1.133
   NADP+ + gdprmn <-> H+ + NADPH + gdpormn  (cytosol)
   Genes: Latilactobacillus_curvatus_ELA204096__testmultiplegenomes.RAST.CDS.1282 or Latilactobacillus_curvatus_ELA204096__testmultiplegenomes.RAST.CDS.44

14. Undecaprenyl diphospho N acetylmuramoyl N acetylglucosamine (R_rxn03406), EC 6.3.1.2
   ATP + Ammonium + Undecaprenyl-diphospho-N-acetylmuramoyl-(N-acetylglucosamine)-L-alanyl-D-glutamyl-L-lysyl-D-alanyl-D-alanine -> ADP + Phosphate + H+ + Undecaprenyl-diphospho-N-acetylmuramoyl-(N-acetylglucosamine)-L-alanyl-D-glutaminyl-L-lysyl-D-alanyl-D-alanine  (cytosol)
   Genes: Latilactobacillus_curvatus_ELA204096__testmultiplegenomes.RAST.CDS.1313

15. Undecaprenyl diphospho N acetylmuramoyl N acetylglucosamine (R_rxn03409), EC 6.3.1.2
   ATP + Ammonium + Undecaprenyl-diphospho-N-acetylmuramoyl-(N-acetylglucosamine)-L-ala-D-glu-meso-2,6-diaminopimeloyl-D-ala-D-ala -> ADP + Phosphate + H+ + Undecaprenyl-diphospho-N-acetylmuramoyl-(N-acetylglucosamine)-L-alanyl-D-glutaminyl-meso-2,6-diaminopimeloyl-D-alanyl-D-alanine  (cytosol)
   Genes: Latilactobacillus_curvatus_ELA204096__testmultiplegenomes.RAST.CDS.1313

16. R05613 (R_rxn03892), EC 2.5.1.-, 2.5.1.33
   Isopentenyl diphosphate + All trans Pentaprenyl diphosphate -> H+ + Diphosphate + All trans Hexaprenyl diphosphate  (cytosol)
   Genes: Latilactobacillus_curvatus_ELA204096__testmultiplegenomes.RAST.CDS.652 or Latilactobacillus_curvatus_ELA204096__testmultiplegenomes.RAST.CDS.653

17. R05612 (R_rxn03891), EC 2.5.1.-, 2.5.1.30
   Isopentenyl diphosphate + All trans Hexaprenyl diphosphate -> H+ + Diphosphate + All-trans-Heptaprenyl diphosphate  (cytosol)
   Genes: Latilactobacillus_curvatus_ELA204096__testmultiplegenomes.RAST.CDS.652 and Latilactobacillus_curvatus_ELA204096__testmultiplegenomes.RAST.CDS.653

18. R05611 (R_rxn12008), EC 2.5.1.-
   Isopentenyl diphosphate + All-trans-Heptaprenyl diphosphate -> H+ + Diphosphate + All-trans-Octaprenyl diphosphate  (cytosol)
   Genes: unknown gene

19. R06063 (R_rxn04132)
   H2O + 5-Hydroxyisourate -> H+ + CO2 + alltn_R  (cytosol)
   Genes: unknown gene

20. R06064 (R_rxn04133)
   H2O + 5-Hydroxyisourate -> H+ + CO2 + Allantoin  (cytosol)
   Genes: unknown gene

21. menaquinone biosynthesis protein related (R_rxn04675), EC 2.5.1.64, 4.1.1.71, 4.1.3.-
   H+ + 2-Oxoglutarate + Isochorismate -> Pyruvate + CO2 + 2-Succinyl-6-hydroxy-2,4-cyclohexadiene-1-carboxylate  (cytosol)
   Genes: unknown gene

22. CTP pyruvate 2 O phosphotransferase (R_rxn00411), EC 2.7.1.40
   Pyruvate + CTP -> H+ + Phosphoenolpyruvate + CDP  (cytosol)
   Genes: Latilactobacillus_curvatus_ELA204096__testmultiplegenomes.RAST.CDS.198

23. UTP pyruvate 2 O phosphotransferase (R_rxn00460), EC 2.7.1.40
   Pyruvate + UTP -> H+ + UDP + Phosphoenolpyruvate  (cytosol)
   Genes: Latilactobacillus_curvatus_ELA204096__testmultiplegenomes.RAST.CDS.198

24. 3 deoxy D manno octulosonate D arabinose lyase pyruvate forming (R_rxn01151), EC 4.1.2.23
   Pyruvate + D Arabinose -> 3-Deoxy-D-manno-2-octulosonate  (cytosol)
   Genes: unknown gene

25. stearyl ACP acyl carrier protein transferase (R_rxn05459), EC 2.3.1.3
   H+ + CoA + Octadecanoyl-ACP (n-C18:0ACP) <-> ACP + Stearoyl-CoA (n-C18:0CoA)  (cytosol)
   Genes: Latilactobacillus_curvatus_ELA204096__testmultiplegenomes.RAST.CDS.621

26. myristate acyl carrier protein ligase (R_rxn08014), EC 6.2.1.20
   ATP + ACP + Tetradecanoate (n-C14:0) -> H+ + Diphosphate + AMP + Myristoyl-ACP (n-C14:0ACP)  (cytosol)
   Genes: unknown gene

27. acyl acyl carrier protein synthetase n C14 1 (R_rxn08015), EC 6.2.1.20
   ATP + ACP + Tetradecenoate (n-C14:1) -> 2 H+ + Diphosphate + AMP + Cis-tetradec-7-enoyl-[acyl-carrier protein] (n-C14:1)  (cytosol)
   Genes: Latilactobacillus_curvatus_ELA204096__testmultiplegenomes.RAST.CDS.1511

28. glycerol 3 phosphate acyltransferase C14 1 (R_rxn08548), EC 2.3.1.15
   2 H+ + Glycerol 3-phosphate + Cis-tetradec-7-enoyl-[acyl-carrier protein] (n-C14:1) -> ACP + 1-tetradec-7-enoyl-sn-glycerol 3-phosphate  (cytosol)
   Genes: Latilactobacillus_curvatus_ELA204096__testmultiplegenomes.RAST.CDS.1511

29. Lysophospholipase L1 2 acylglycerophosphotidate n C14 1 periplasm (R_rxn08798), EC 3.1.1.5
   H2O + 1-tetradec-7-enoyl-sn-glycerol 3-phosphate -> 2 H+ + Glycerol 3-phosphate + Tetradecenoate (n-C14:1)  (cytosol)
   Genes: Latilactobacillus_curvatus_ELA204096__testmultiplegenomes.RAST.CDS.115

30. glycerol 3 phosphate acyltransferase C12 0 (R_rxn08546), EC 2.3.1.15
   Glycerol 3-phosphate + Dodecanoyl-ACP (n-C12:0ACP) -> ACP + 1-dodecanoyl-sn-glycerol 3-phosphate  (cytosol)
   Genes: Latilactobacillus_curvatus_ELA204096__testmultiplegenomes.RAST.CDS.1511

31. Lysophospholipase L1 2 acylglycerophosphotidate n C12 0 periplasm (R_rxn08796), EC 3.1.1.5
   H2O + 1-dodecanoyl-sn-glycerol 3-phosphate <-> H+ + Glycerol 3-phosphate + Dodecanoate (n-C12:0)  (cytosol)
   Genes: Latilactobacillus_curvatus_ELA204096__testmultiplegenomes.RAST.CDS.115

32. laurate acyl carrier protein ligase (R_rxn08020), EC 6.2.1.20
   ATP + ACP + Dodecanoate (n-C12:0) -> H+ + Diphosphate + AMP + Dodecanoyl-ACP (n-C12:0ACP)  (cytosol)
   Genes: Latilactobacillus_curvatus_ELA204096__testmultiplegenomes.RAST.CDS.1511

33. 3 hydroxy myristoyl ACP synthesis (R_rxn10100)
   NADPH + Malonyl-[acyl-carrier protein] + Dodecanoyl-ACP (n-C12:0ACP) -> CO2 + NADP+ + ACP + (R)-3-Hydroxytetradecanoyl-[acyl-carrier protein]  (cytosol)
   Genes: unknown gene

34. acyl acyl carrier protein synthetase n C16 1 (R_rxn08017), EC 6.2.1.20
   ATP + ACP + Hexadecenoate (n-C16:1) -> 2 H+ + Diphosphate + AMP + Cis-hexadec-9-enoyl-[acyl-carrier protein] (n-C16:1)  (cytosol)
   Genes: Latilactobacillus_curvatus_ELA204096__testmultiplegenomes.RAST.CDS.1511

35. GramNegativeBiomass auto biomass (bio1)
   40.1102 ATP + 35.5403 H2O + 0.00280616 Thiamine diphosphate + 0.00280616 NAD+ + 0.00280616 Fe2+ + 0.00280616 Iron (Fe3+) + 0.219088 L-Glutamate + 0.219088 L-Glutamine + 0.00280616 NADP+ + 0.00280616 CoA + 0.0908319 UTP + 0.00280616 FMN + 0.00280616 FAD + 0.00280616 Pyridoxal 5'-phosphate + 0.127801 L-Methionine + 0.00280616 S-Adenosyl-L-methionine + 0.179456 L-Serine + 0.00280616 Protoheme + 0.135407 GTP + 0.200831 L-Aspartate + 0.427934 L-Alanine + 0.00280616 UDP-N-acetyl-D-glucosamine + 0.200831 L-Asparagine + 0.50987 Glycine + 0.00280616 Reduced glutathione + 0.00280616 Riboflavin + 0.0841036 CTP + 0.00280616 Putrescine + 0.154519 L-Phenylalanine + 0.120677 L-Tyrosine + 0.0761465 L-Cysteine + 0.00280616 5,6,7,8-Tetrahydrofolate + 0.00280616 10-Formyltetrahydrofolate + 0.211073 L-Threonine + 0.0186176 DATP + 0.00280616 5-Methyltetrahydrofolate + 0.184355 L-Proline + 0.00280616 Adenosylcobalamin + 0.0134264 DGTP + 0.0186176 DTTP + 0.0134264 DCTP + 0.285438 L-Lysine + 0.00280616 Siroheme + 0.0250106 Undecaprenyl diphosphate + 0.00280616 Manganese + 0.00280616 Zinc + 0.00280616 Spermidine + 0.00280616 Potassium + 0.00280616 Biotin + 0.375389 L-Leucine + 0.241799 L-Isoleucine + 0.0792636 L-Histidine + 0.246697 L-Arginine + 0.00280616 ACP + 0.00280616 Calcium + 0.00280616 Copper + 0.00280616 Magnesium + 0.00280616 Sulfate + 0.0472019 L-Tryptophan + 0.352233 L-Valine + 0.00280616 Chloride + 0.00280616 Co2+ + 0.00280616 Ubiquinone-8 + 0.00280616 Menaquinone 8 + 0.00280616 2-Demethylmenaquinone 8 + 0.0250106 Core oligosaccharide lipid A + 0.0311453 Phosphatidylglycerol (dioctadecanoyl, n-C18:0) + 0.0311453 Phosphatidylethanolamine (dioctadecanoyl, n-C18:0) + 0.0250106 PGP + 0.0311453 Cardiolipin (tetraoctadecanoyl, n-C18:0) + proteinsynth + dnarep + rnatrans -> 40 ADP + 39.9972 Phosphate + 40 H+ + Biomass: total + 0.484606 Diphosphate + 0.00280616 5,6-Dimethylbenzimidazole + 0.00280616 Cobinamide + 0.00280616 Apoprotein + 0.0250106 PGPm1  (cytosol)

36. Peptidoglycan subunit synthesis (R_rxn10199)
   Undecaprenyl-diphospho-N-acetylmuramoyl-(N-acetylglucosamine)-L-ala-D-glu-meso-2,6-diaminopimeloyl-D-ala-D-ala + PGPm1 <-> Undecaprenyl diphosphate + PGP  (cytosol)
   Genes: Latilactobacillus_curvatus_ELA204096__testmultiplegenomes.RAST.CDS.1593 or Latilactobacillus_curvatus_ELA204096__testmultiplegenomes.RAST.CDS.1517 or Latilactobacillus_curvatus_ELA204096__testmultiplegenomes.RAST.CDS.706

37. Lysophospholipase L1 2 acylglycerophosphoethanolamine n C12 0 periplasm (R_rxn08803), EC 3.1.1.5
   H2O + 1-Acyl-sn-glycero-3-phosphoethanolamine (n-C12:0) <-> H+ + Sn-Glycero-3-phosphoethanolamine + Dodecanoate (n-C12:0)  (cytosol)
   Genes: Latilactobacillus_curvatus_ELA204096__testmultiplegenomes.RAST.CDS.115

38. Lysophospholipase L1 2 acylglycerophosphoglycerol n C12 0 periplasm (R_rxn08810), EC 3.1.1.5
   H2O + 1-Acyl-sn-glycero-3-phosphoglycerol (n-C12:0) <-> H+ + Dodecanoate (n-C12:0) + Glycerophosphoglycerol  (cytosol)
   Genes: Latilactobacillus_curvatus_ELA204096__testmultiplegenomes.RAST.CDS.115

39. Lysophospholipase L2 2 acylglycerophosphotidate n C12 0 (R_rxn08817), EC 3.1.1.5
   H2O + 2-dodecanoyl-sn-glycerol 3-phosphate <-> 2 H+ + Glycerol 3-phosphate + Dodecanoate (n-C12:0)  (cytosol)
   Genes: Latilactobacillus_curvatus_ELA204096__testmultiplegenomes.RAST.CDS.115

40. Lysophospholipase L2 2 acylglycerophosphoethanolamine n C12 0 (R_rxn08838), EC 3.1.1.5
   H2O + 2-Acyl-sn-glycero-3-phosphoethanolamine (n-C12:0) <-> H+ + Sn-Glycero-3-phosphoethanolamine + Dodecanoate (n-C12:0)  (cytosol)
   Genes: Latilactobacillus_curvatus_ELA204096__testmultiplegenomes.RAST.CDS.115

41. Lysophospholipase L2 2 acylglycerophosphoglycerol n C12 0 (R_rxn08845), EC 3.1.1.5
   H2O + 2-Acyl-sn-glycero-3-phosphoglycerol (n-C12:0) <-> H+ + Dodecanoate (n-C12:0) + Glycerophosphoglycerol  (cytosol)
   Genes: Latilactobacillus_curvatus_ELA204096__testmultiplegenomes.RAST.CDS.115

42. Glycerophosphodiester phosphodiesterase (R_rxn08669), EC 3.1.4.46
   H2O + Glycerophosphoglycerol -> H+ + Glycerol 3-phosphate + Glycerol  (cytosol)
   Genes: Latilactobacillus_curvatus_ELA204096__testmultiplegenomes.RAST.CDS.315 or Latilactobacillus_curvatus_ELA204096__testmultiplegenomes.RAST.CDS.1602 or Latilactobacillus_curvatus_ELA204096__testmultiplegenomes.RAST.CDS.728 or Latilactobacillus_curvatus_ELA204096__testmultiplegenomes.RAST.CDS.1122

43. glycerol 3 phosphate acyltransferase C16 0 (R_rxn08549), EC 2.3.1.15
   2 H+ + Glycerol 3-phosphate + Palmitoyl-ACP (n-C16:0ACP) -> ACP + 1-hexadecanoyl-sn-glycerol 3-phosphate  (cytosol)
   Genes: Latilactobacillus_curvatus_ELA204096__testmultiplegenomes.RAST.CDS.1511

44. Lysophospholipase L1 2 acylglycerophosphotidate n C16 0 periplasm (R_rxn08799), EC 3.1.1.5
   H2O + 1-hexadecanoyl-sn-glycerol 3-phosphate <-> 2 H+ + Glycerol 3-phosphate + Hexadecanoate (n-C16:0)  (cytosol)
   Genes: Latilactobacillus_curvatus_ELA204096__testmultiplegenomes.RAST.CDS.115

45. glycerol 3 phosphate dehydrogenase menaquinone 8 (R_rxn08557), EC 1.1.99.5
   Glycerol 3-phosphate + Menaquinone 8 -> Dihydroxyacetone phosphate + Menaquinol 8  (cytosol)
   Genes: Latilactobacillus_curvatus_ELA204096__testmultiplegenomes.RAST.CDS.676

46. Glycerophosphodiester phosphodiesterase Glycerophosphoserine (R_rxn08668), EC 3.1.4.46
   H2O + Glycerophosphoserine <-> H+ + L-Serine + Glycerol 3-phosphate  (cytosol)
   Genes: Latilactobacillus_curvatus_ELA204096__testmultiplegenomes.RAST.CDS.1602 or Latilactobacillus_curvatus_ELA204096__testmultiplegenomes.RAST.CDS.315 or Latilactobacillus_curvatus_ELA204096__testmultiplegenomes.RAST.CDS.1122 or Latilactobacillus_curvatus_ELA204096__testmultiplegenomes.RAST.CDS.728

47. Lysophospholipase L1 2 acylglycerophosphotidate n C14 0 periplasm (R_rxn08797), EC 3.1.1.5
   H2O + 1-tetradecanoyl-sn-glycerol 3-phosphate <-> H+ + Glycerol 3-phosphate + Tetradecanoate (n-C14:0)  (cytosol)
   Genes: Latilactobacillus_curvatus_ELA204096__testmultiplegenomes.RAST.CDS.115

48. Lysophospholipase L1 2 acylglycerophosphotidate n C16 1 periplasm (R_rxn08800), EC 3.1.1.5
   H2O + 1-hexadec-9-enoyl-sn-glycerol 3-phosphate <-> 2 H+ + Glycerol 3-phosphate + Hexadecenoate (n-C16:1)  (cytosol)
   Genes: Latilactobacillus_curvatus_ELA204096__testmultiplegenomes.RAST.CDS.115

49. Lysophospholipase L1 2 acylglycerophosphotidate n C18 0 periplasm (R_rxn08801), EC 3.1.1.5
   H2O + 1-octadecanoyl-sn-glycerol 3-phosphate <-> H+ + Glycerol 3-phosphate + Octadecanoate (n-C18:0)  (cytosol)
   Genes: Latilactobacillus_curvatus_ELA204096__testmultiplegenomes.RAST.CDS.115

50. Lysophospholipase L1 2 acylglycerophosphotidate n C18 1 periplasm (R_rxn08802), EC 3.1.1.5
   H2O + 1-octadec-11-enoyl-sn-glycerol 3-phosphate <-> 2 H+ + Glycerol 3-phosphate + Octadecenoate (n-C18:1)  (cytosol)
   Genes: Latilactobacillus_curvatus_ELA204096__testmultiplegenomes.RAST.CDS.115

51. Lysophospholipase L2 2 acylglycerophosphotidate n C14 0 (R_rxn08818), EC 3.1.1.5
   H2O + 2-tetradecanoyl-sn-glycerol 3-phosphate <-> 2 H+ + Glycerol 3-phosphate + Tetradecanoate (n-C14:0)  (cytosol)
   Genes: Latilactobacillus_curvatus_ELA204096__testmultiplegenomes.RAST.CDS.115

52. Lysophospholipase L2 2 acylglycerophosphotidate n C16 0 (R_rxn08820), EC 3.1.1.5
   H2O + 2-hexadecanoyl-sn-glycerol 3-phosphate <-> 2 H+ + Glycerol 3-phosphate + Hexadecanoate (n-C16:0)  (cytosol)
   Genes: Latilactobacillus_curvatus_ELA204096__testmultiplegenomes.RAST.CDS.115

53. Lysophospholipase L2 2 acylglycerophosphotidate n C16 1 (R_rxn08821), EC 3.1.1.5
   H2O + 2-hexadec-9-enoyl-sn-glycerol 3-phosphate <-> 2 H+ + Glycerol 3-phosphate + Hexadecenoate (n-C16:1)  (cytosol)
   Genes: Latilactobacillus_curvatus_ELA204096__testmultiplegenomes.RAST.CDS.115

54. Lysophospholipase L2 2 acylglycerophosphotidate n C18 0 (R_rxn08822), EC 3.1.1.5
   H2O + 2-octadecanoyl-sn-glycerol 3-phosphate <-> 2 H+ + Glycerol 3-phosphate + Octadecanoate (n-C18:0)  (cytosol)
   Genes: Latilactobacillus_curvatus_ELA204096__testmultiplegenomes.RAST.CDS.115

55. Lysophospholipase L2 2 acylglycerophosphotidate n C18 1 (R_rxn08823), EC 3.1.1.5
   H2O + 2-octadec-11-enoyl-sn-glycerol 3-phosphate <-> 2 H+ + Glycerol 3-phosphate + Octadecenoate (n-C18:1)  (cytosol)
   Genes: Latilactobacillus_curvatus_ELA204096__testmultiplegenomes.RAST.CDS.115

56. Phosphatidylglycerol synthase n C12 0 (R_rxn09108), EC 2.7.8.5
   Glycerol 3-phosphate + CDP-1,2-didodecanoylglycerol <-> CMP + Phosphatidylglycerophosphate (didodecanoyl, n-C12:0)  (cytosol)
   Genes: Latilactobacillus_curvatus_ELA204096__testmultiplegenomes.RAST.CDS.389

57. Phosphatidylglycerol synthase n C14 0 (R_rxn09109), EC 2.7.8.5
   Glycerol 3-phosphate + CDP-1,2-ditetradecanoylglycerol <-> CMP + Phosphatidylglycerophosphate (ditetradecanoyl, n-C14:0)  (cytosol)
   Genes: Latilactobacillus_curvatus_ELA204096__testmultiplegenomes.RAST.CDS.389

58. Phosphatidylglycerol synthase n C14 1 (R_rxn09110), EC 2.7.8.5
   Glycerol 3-phosphate + CDP-1,2-ditetradec-7-enoylglycerol <-> CMP + Phosphatidylglycerophosphate (ditetradec-7-enoyl, n-C14:1)  (cytosol)
   Genes: Latilactobacillus_curvatus_ELA204096__testmultiplegenomes.RAST.CDS.389

59. Phosphatidylglycerol synthase n C16 0 (R_rxn09111), EC 2.7.8.5
   Glycerol 3-phosphate + CDP-1,2-dihexadecanoylglycerol <-> CMP + Phosphatidylglycerophosphate (dihexadecanoyl, n-C16:0)  (cytosol)
   Genes: Latilactobacillus_curvatus_ELA204096__testmultiplegenomes.RAST.CDS.389

60. Phosphatidylglycerol synthase n C16 1 (R_rxn09112), EC 2.7.8.5
   Glycerol 3-phosphate + CDP-1,2-dihexadec-9-enoylglycerol <-> CMP + Phosphatidylglycerophosphate (dihexadec-9-enoyl, n-C16:1)  (cytosol)
   Genes: Latilactobacillus_curvatus_ELA204096__testmultiplegenomes.RAST.CDS.389

61. Phosphatidylglycerol synthase n C18 0 (R_rxn09113), EC 2.7.8.5
   Glycerol 3-phosphate + CDP-1,2-dioctadecanoylglycerol <-> CMP + Phosphatidylglycerophosphate (dioctadecanoyl, n-C18:0)  (cytosol)
   Genes: Latilactobacillus_curvatus_ELA204096__testmultiplegenomes.RAST.CDS.389

62. phosphatidylglycerol phosphate phosphatase periplasm n C18 0 (R_rxn09106), EC 3.1.3.27
   H2O + Phosphatidylglycerophosphate (dioctadecanoyl, n-C18:0) -> Phosphate + H+ + Phosphatidylglycerol (dioctadecanoyl, n-C18:0)  (cytosol)
   Genes: unknown gene

63. stearoyl cardiolipin synthase (R_rxn10336)
   2 Phosphatidylglycerol (dioctadecanoyl, n-C18:0) -> Glycerol + Cardiolipin (tetraoctadecanoyl, n-C18:0)  (cytosol)
   Genes: unknown gene

64. Phosphatidylglycerol synthase n C18 1 (R_rxn09114), EC 2.7.8.5
   Glycerol 3-phosphate + CDP-1,2-dioctadec-11-enoylglycerol <-> CMP + Phosphatidylglycerophosphate (dioctadec-11-enoyl, n-C18:1)  (cytosol)
   Genes: Latilactobacillus_curvatus_ELA204096__testmultiplegenomes.RAST.CDS.389

65. isoheptadecanoyl CDPdiacylglycerol sn glycerol 3 phosphate 3 phosphatidyltransferase (R_rxn10259), EC 2.7.8.5
   Glycerol 3-phosphate + cdpdihpdecg <-> CMP + pgpi17  (cytosol)
   Genes: Latilactobacillus_curvatus_ELA204096__testmultiplegenomes.RAST.CDS.389

66. anteisoheptadecanoyl CDPdiacylglycerol sn glycerol 3 phosphate 3 phosphatidyltransferase (R_rxn10260), EC 2.7.8.5
   Glycerol 3-phosphate + cdpdaihpdecg <-> CMP + pgpai17  (cytosol)
   Genes: Latilactobacillus_curvatus_ELA204096__testmultiplegenomes.RAST.CDS.389

67. isotetradecanoyl CDPdiacylglycerol sn glycerol 3 phosphate 3 phosphatidyltransferase (R_rxn10261), EC 2.7.8.5
   Glycerol 3-phosphate + cdpditdecg <-> CMP + pgpi14  (cytosol)
   Genes: Latilactobacillus_curvatus_ELA204096__testmultiplegenomes.RAST.CDS.389

68. isopentadecanoyl CDPdiacylglycerol sn glycerol 3 phosphate 3 phosphatidyltransferase (R_rxn10262), EC 2.7.8.5
   Glycerol 3-phosphate + cdpdipdecg <-> CMP + pgpi15  (cytosol)
   Genes: Latilactobacillus_curvatus_ELA204096__testmultiplegenomes.RAST.CDS.389

69. anteisopentadecanoyl CDPdiacylglycerol sn glycerol 3 phosphate 3 phosphatidyltransferase (R_rxn10263), EC 2.7.8.5
   Glycerol 3-phosphate + cdpdaipdecg <-> CMP + pgpai15  (cytosol)
   Genes: Latilactobacillus_curvatus_ELA204096__testmultiplegenomes.RAST.CDS.389

70. isohexadecanoyl CDPdiacylglycerol sn glycerol 3 phosphate 3 phosphatidyltransferase (R_rxn10264), EC 2.7.8.5
   Glycerol 3-phosphate + cdpdihdecg <-> CMP + pgpi16  (cytosol)
   Genes: Latilactobacillus_curvatus_ELA204096__testmultiplegenomes.RAST.CDS.389

71. Lysophospholipase L1 2 acylglycerophosphoglycerol n C18 1 periplasm (R_rxn08816), EC 3.1.1.5
   H2O + 1-Acyl-sn-glycero-3-phosphoglycerol (n-C18:1) <-> H+ + Glycerophosphoglycerol + Octadecenoate (n-C18:1)  (cytosol)
   Genes: Latilactobacillus_curvatus_ELA204096__testmultiplegenomes.RAST.CDS.115

72. Lysophospholipase L1 2 acylglycerophosphoglycerol n C14 0 periplasm (R_rxn08811), EC 3.1.1.5
   H2O + 1-Acyl-sn-glycero-3-phosphoglycerol (n-C14:0) <-> H+ + Tetradecanoate (n-C14:0) + Glycerophosphoglycerol  (cytosol)
   Genes: Latilactobacillus_curvatus_ELA204096__testmultiplegenomes.RAST.CDS.115

73. Lysophospholipase L1 2 acylglycerophosphoglycerol n C14 1 periplasm (R_rxn08812), EC 3.1.1.5
   H2O + 1-Acyl-sn-glycero-3-phosphoglycerol (n-C14:1) <-> H+ + Tetradecenoate (n-C14:1) + Glycerophosphoglycerol  (cytosol)
   Genes: Latilactobacillus_curvatus_ELA204096__testmultiplegenomes.RAST.CDS.115

74. Lysophospholipase L1 2 acylglycerophosphoglycerol n C16 0 periplasm (R_rxn08813), EC 3.1.1.5
   H2O + 1-Acyl-sn-glycero-3-phosphoglycerol (n-C16:0) <-> H+ + Hexadecanoate (n-C16:0) + Glycerophosphoglycerol  (cytosol)
   Genes: Latilactobacillus_curvatus_ELA204096__testmultiplegenomes.RAST.CDS.115

75. Lysophospholipase L1 2 acylglycerophosphoglycerol n C16 1 periplasm (R_rxn08814), EC 3.1.1.5
   H2O + 1-Acyl-sn-glycero-3-phosphoglycerol (n-C16:1) <-> H+ + Hexadecenoate (n-C16:1) + Glycerophosphoglycerol  (cytosol)
   Genes: Latilactobacillus_curvatus_ELA204096__testmultiplegenomes.RAST.CDS.115

76. Lysophospholipase L1 2 acylglycerophosphoglycerol n C18 0 periplasm (R_rxn08815), EC 3.1.1.5
   H2O + 1-Acyl-sn-glycero-3-phosphoglycerol (n-C18:0) <-> H+ + Glycerophosphoglycerol + Octadecanoate (n-C18:0)  (cytosol)
   Genes: Latilactobacillus_curvatus_ELA204096__testmultiplegenomes.RAST.CDS.115

77. Lysophospholipase L2 2 acylglycerophosphoglycerol n C14 0 (R_rxn08846), EC 3.1.1.5
   H2O + 2-Acyl-sn-glycero-3-phosphoglycerol (n-C14:0) <-> H+ + Tetradecanoate (n-C14:0) + Glycerophosphoglycerol  (cytosol)
   Genes: Latilactobacillus_curvatus_ELA204096__testmultiplegenomes.RAST.CDS.115

78. Lysophospholipase L2 2 acylglycerophosphoglycerol n C16 0 (R_rxn08848), EC 3.1.1.5
   H2O + 2-Acyl-sn-glycero-3-phosphoglycerol (n-C16:0) <-> H+ + Hexadecanoate (n-C16:0) + Glycerophosphoglycerol  (cytosol)
   Genes: Latilactobacillus_curvatus_ELA204096__testmultiplegenomes.RAST.CDS.115

79. Lysophospholipase L2 2 acylglycerophosphoglycerol n C16 1 (R_rxn08849), EC 3.1.1.5
   H2O + 2-Acyl-sn-glycero-3-phosphoglycerol (n-C16:1) <-> H+ + Hexadecenoate (n-C16:1) + Glycerophosphoglycerol  (cytosol)
   Genes: Latilactobacillus_curvatus_ELA204096__testmultiplegenomes.RAST.CDS.115

80. Lysophospholipase L2 2 acylglycerophosphoglycerol n C18 0 (R_rxn08850), EC 3.1.1.5
   H2O + 2-Acyl-sn-glycero-3-phosphoglycerol (n-C18:0) <-> H+ + Glycerophosphoglycerol + Octadecanoate (n-C18:0)  (cytosol)
   Genes: Latilactobacillus_curvatus_ELA204096__testmultiplegenomes.RAST.CDS.115

81. Lysophospholipase L2 2 acylglycerophosphoglycerol n C18 1 (R_rxn08851), EC 3.1.1.5
   H2O + 2-Acyl-sn-glycero-3-phosphoglycerol (n-C18:1) <-> H+ + Glycerophosphoglycerol + Octadecenoate (n-C18:1)  (cytosol)
   Genes: Latilactobacillus_curvatus_ELA204096__testmultiplegenomes.RAST.CDS.115

82. Lysophospholipase L2 2 acylglycerophosphoethanolamine n C18 1 (R_rxn08844), EC 3.1.1.5
   H2O + 2-Acyl-sn-glycero-3-phosphoethanolamine (n-C18:1) <-> H+ + Sn-Glycero-3-phosphoethanolamine + Octadecenoate (n-C18:1)  (cytosol)
   Genes: Latilactobacillus_curvatus_ELA204096__testmultiplegenomes.RAST.CDS.115

83. Lysophospholipase L1 2 acylglycerophosphoethanolamine n C14 0 periplasm (R_rxn08804), EC 3.1.1.5
   H2O + 1-Acyl-sn-glycero-3-phosphoethanolamine (n-C14:0) <-> H+ + Sn-Glycero-3-phosphoethanolamine + Tetradecanoate (n-C14:0)  (cytosol)
   Genes: Latilactobacillus_curvatus_ELA204096__testmultiplegenomes.RAST.CDS.115

84. Lysophospholipase L1 2 acylglycerophosphoethanolamine n C14 1 periplasm (R_rxn08805), EC 3.1.1.5
   H2O + 1-Acyl-sn-glycero-3-phosphoethanolamine (n-C14:1) <-> H+ + Sn-Glycero-3-phosphoethanolamine + Tetradecenoate (n-C14:1)  (cytosol)
   Genes: Latilactobacillus_curvatus_ELA204096__testmultiplegenomes.RAST.CDS.115

85. Lysophospholipase L1 2 acylglycerophosphoethanolamine n C16 0 periplasm (R_rxn08806), EC 3.1.1.5
   H2O + 1-Acyl-sn-glycero-3-phosphoethanolamine (n-C16:0) <-> H+ + Sn-Glycero-3-phosphoethanolamine + Hexadecanoate (n-C16:0)  (cytosol)
   Genes: Latilactobacillus_curvatus_ELA204096__testmultiplegenomes.RAST.CDS.115

86. Lysophospholipase L1 2 acylglycerophosphoethanolamine n C16 1 periplasm (R_rxn08807), EC 3.1.1.5
   H2O + 1-Acyl-sn-glycero-3-phosphoethanolamine (n-C16:1) <-> H+ + Sn-Glycero-3-phosphoethanolamine + Hexadecenoate (n-C16:1)  (cytosol)
   Genes: Latilactobacillus_curvatus_ELA204096__testmultiplegenomes.RAST.CDS.115

87. Lysophospholipase L2 2 acylglycerophosphoethanolamine n C14 0 (R_rxn08839), EC 3.1.1.5
   H2O + 2-Acyl-sn-glycero-3-phosphoethanolamine (n-C14:0) <-> H+ + Sn-Glycero-3-phosphoethanolamine + Tetradecanoate (n-C14:0)  (cytosol)
   Genes: Latilactobacillus_curvatus_ELA204096__testmultiplegenomes.RAST.CDS.115

88. Lysophospholipase L2 2 acylglycerophosphoethanolamine n C16 0 (R_rxn08841), EC 3.1.1.5
   H2O + 2-Acyl-sn-glycero-3-phosphoethanolamine (n-C16:0) <-> H+ + Sn-Glycero-3-phosphoethanolamine + Hexadecanoate (n-C16:0)  (cytosol)
   Genes: Latilactobacillus_curvatus_ELA204096__testmultiplegenomes.RAST.CDS.115

89. Lysophospholipase L2 2 acylglycerophosphoethanolamine n C16 1 (R_rxn08842), EC 3.1.1.5
   H2O + 2-Acyl-sn-glycero-3-phosphoethanolamine (n-C16:1) <-> H+ + Sn-Glycero-3-phosphoethanolamine + Hexadecenoate (n-C16:1)  (cytosol)
   Genes: Latilactobacillus_curvatus_ELA204096__testmultiplegenomes.RAST.CDS.115

90. Lysophospholipase L2 2 acylglycerophosphoethanolamine n C18 0 (R_rxn08843), EC 3.1.1.5
   H2O + 2-Acyl-sn-glycero-3-phosphoethanolamine (n-C18:0) <-> H+ + Sn-Glycero-3-phosphoethanolamine + Octadecanoate (n-C18:0)  (cytosol)
   Genes: Latilactobacillus_curvatus_ELA204096__testmultiplegenomes.RAST.CDS.115

91. Phosphatidylserine syntase n C18 0 (R_rxn09210), EC 2.7.8.8
   L-Serine + CDP-1,2-dioctadecanoylglycerol -> 2 H+ + CMP + Phosphatidylserine (dioctadecanoyl, n-C18:0)  (cytosol)
   Genes: unknown gene

92. Phosphatidylserine decarboxylase n C18 0 (R_rxn09202), EC 4.1.1.65
   2 H+ + Phosphatidylserine (dioctadecanoyl, n-C18:0) -> CO2 + Phosphatidylethanolamine (dioctadecanoyl, n-C18:0)  (cytosol)
   Genes: unknown gene

93. hydrogen ferredoxin oxidoreductase (R_rxn05759), EC 1.12.7.2, 1.12.99.-
   2 H+ + 2 Reduced ferredoxin <-> 2 Oxidized ferredoxin + Hydrogen  (cytosol)
   Genes: (Latilactobacillus_curvatus_ELA204096__testmultiplegenomes.RAST.CDS.1265 or Latilactobacillus_curvatus_ELA204096__testmultiplegenomes.RAST.CDS.673) or Latilactobacillus_curvatus_ELA204096__testmultiplegenomes.RAST.CDS.273 or Latilactobacillus_curvatus_ELA204096__testmultiplegenomes.RAST.CDS.274

94. peptide methionine thioredoxin disulfide S oxidoreductase (R_rxn07438), EC 1.8.4.12
   H2O + Oxidized thioredoxin + peptmet_L <-> Reduced thioredoxin + peptmetox_L  (cytosol)
   Genes: Latilactobacillus_curvatus_ELA204096__testmultiplegenomes.RAST.CDS.1452

95. L methionine thioredoxin disulfide S oxidoreductase L methionine R S oxide forming (R_rxn07439), EC 1.8.4.14
   H2O + L-Methionine + Oxidized thioredoxin <-> Reduced thioredoxin + L-methionine-R-sulfoxide  (cytosol)
   Genes: Latilactobacillus_curvatus_ELA204096__testmultiplegenomes.RAST.CDS.506

96. N Acetyl D glucosamineanhydrousN Acetylmuramyl tripeptide amidase periplasm (R_rxn08073)
   H2O + N-Acetyl-D-glucosamine(anhydrous)N-Acetylmuramyl-tripeptide <-> L-alanine-D-glutamate-meso-2,6-diaminoheptanedioate + N-Acetyl-D-glucosamine(anhydrous)N-Acetylmuramic acid  (cytosol)
   Genes: Latilactobacillus_curvatus_ELA204096__testmultiplegenomes.RAST.CDS.1450 or Latilactobacillus_curvatus_ELA204096__testmultiplegenomes.RAST.CDS.1784

97. anhydrous N Acetylmuramyl tripeptide amidase (R_rxn08123)
   H2O + 1,6-anhydrous-N-Acetylmuramyl-tripeptide <-> L-alanine-D-glutamate-meso-2,6-diaminoheptanedioate + 1,6-anhydrous-N-Acetylmuramate  (cytosol)
   Genes: Latilactobacillus_curvatus_ELA204096__testmultiplegenomes.RAST.CDS.1450 or Latilactobacillus_curvatus_ELA204096__testmultiplegenomes.RAST.CDS.1784

98. anhydrous N Acetylmuramyl tetrapeptide amidase (R_rxn08124)
   H2O + 1,6-anhydrous-N-Acetylmuramyl-tetrapeptide <-> 1,6-anhydrous-N-Acetylmuramate + L-alanine-D-glutamate-meso-2,6-diaminoheptanedioate-D-alanine  (cytosol)
   Genes: Latilactobacillus_curvatus_ELA204096__testmultiplegenomes.RAST.CDS.1784 or Latilactobacillus_curvatus_ELA204096__testmultiplegenomes.RAST.CDS.1450

99. diacylglycerol kinase n C12 0 (R_rxn08294), EC 2.7.1.107
   ATP + 1,2-Diacyl-sn-glycerol (didodecanoyl, n-C12:0) -> ADP + 1,2-didodecanoyl-sn-glycerol 3-phosphate  (cytosol)
   Genes: Latilactobacillus_curvatus_ELA204096__testmultiplegenomes.RAST.CDS.1463

100. CDP diacylglycerol synthetase n C12 0 (R_rxn08306), EC 2.7.7.41
   CTP + 1,2-didodecanoyl-sn-glycerol 3-phosphate -> H+ + Diphosphate + CDP-1,2-didodecanoylglycerol  (cytosol)
   Genes: Latilactobacillus_curvatus_ELA204096__testmultiplegenomes.RAST.CDS.1214

101. diacylglycerol kinase n C14 0 (R_rxn08295), EC 2.7.1.107
   ATP + 1,2-Diacyl-sn-glycerol (ditetradecanoyl, n-C14:0) -> ADP + 1,2-ditetradecanoyl-sn-glycerol 3-phosphate  (cytosol)
   Genes: Latilactobacillus_curvatus_ELA204096__testmultiplegenomes.RAST.CDS.1463